Pyruvate metabolism in an organism or community that the file does not name
Subsystem of SRR9222422.asm1 (Gibbons-Lab/2021_microbiome_course_data), a genome-scale metabolic model of an organism or community that the file does not name. It holds 14 reactions and 21 genes.
The model file names no subsystems; reactions are grouped by the subsystem or pathway that their identifiers have in BiGG, VMH, KEGG or MetaCyc, so a group may be only a fragment of its pathway.

1. Acetate kinase (ACKr), EC 2.7.2.1, 2.7.2.15
   Acetate + ATP ⇌ Acetyl phosphate + ADP  (cytosol)
   Genes: k79_107_87

2. Phosphotransacetylase (PTAr), EC 2.3.1.8
   Acetyl-CoA + Phosphate ⇌ Acetyl phosphate + CoA  (cytosol)
   Genes: k79_31_46 or k79_84_28

3. Alcohol dehydrogenase (L-lactaldehyde) (ALCD22_L), EC 1.1.1.21, 1.1.1.6, 1.1.1.78
   L-Lactaldehyde + NAD+ ⇌ H+ + Methylglyoxal + NADH  (cytosol)
   Genes: k79_79_6

4. PANO
   H2O + Methylglyoxal + NAD+ → 2 H+ + NADH + Pyruvate  (cytosol)
   Genes: k79_36_63

5. D-lactate dehydrogenase (LDH_D), EC 1.1.1.28
   D-Lactate + NAD+ ⇌ H+ + NADH + Pyruvate  (cytosol)
   Genes: k79_79_10

6. Pyruvate formate lyase (PFL), EC 2.3.1.54
   CoA + Pyruvate → Acetyl-CoA + Formate  (cytosol)
   Genes: k79_84_40 or k79_84_41 or k79_87_187 or (k79_84_40 and k79_84_41)

7. Acetaldehyde dehydrogenase (acetylating) (ACALD), EC 1.2.1.10
   Acetaldehyde + CoA + NAD+ ⇌ Acetyl-CoA + H+ + NADH  (cytosol)
   Genes: k79_31_14 or k79_46_80 or k79_68_34

8. Pyruvate flavodoxin oxidoreductase (PFOR), EC 1.2.7.-, 1.2.7.1
   CoA + Flavodoxin (oxidized) - obsolete + H+ + Pyruvate → Acetyl-CoA + CO2 + Flavodoxin (reduced) - obsolete  (cytosol)
   Genes: k79_68_103

9. Aldose reductase (acetol) (ALR3)
   Acetol cytosol + H+ + NADPH → (S)-Propane-1,2-diol + NADP+  (cytosol)
   Genes: k79_31_14 or k79_45_102 or k79_79_20

10. Lactate racemase (LacR), EC 5.1.2.1
   L-Lactate ⇌ D-Lactate  (cytosol)
   Genes: k79_72_94

11. Sodium transport out via ABC system (NAabcO), EC 3.6.3.15, 3.6.3.7
   ATP [cytosol] + H2O [cytosol] + Sodium [cytosol] → ADP [cytosol] + H+ [cytosol] + Sodium [extracellular space] + Phosphate [cytosol]
   Genes: k79_123_16 or k79_68_158

12. Oxaloacetate decarboxylase (OAADC), EC 1.1.1.38, 1.1.1.40, 4.1.1.3
   H+ + Oxaloacetate → CO2 + Pyruvate  (cytosol)
   Genes: k79_31_46 or k79_56_14

13. Alcohol dehydrogenase  reverse rxn  acetaldehyde   ethanol (ALCD2ir), EC 1.1.1.1, 1.1.1.71
   Acetaldehyde + H+ + NADH ⇌ Ethanol + NAD+  (cytosol)
   Genes: k79_5_67

14. Alcohol dehydrogenase (ethanol) (ALCD2x), EC 1.1.1.1, 1.1.1.71
   Ethanol + NAD+ ⇌ Acetaldehyde + H+ + NADH  (cytosol)
   Genes: k79_119_32 or k79_31_14 or k79_46_80 or k79_5_67 or k79_68_34

Genes: k79_31_14, k79_46_80, k79_68_34, k79_107_87, k79_79_6, k79_5_67, k79_119_32, k79_45_102, k79_79_20, k79_79_10, k79_72_94, k79_123_16, k79_68_158, k79_31_46, k79_56_14, k79_36_63, k79_84_40, k79_84_41, k79_87_187, k79_68_103, k79_84_28